Microbial metabolism in diverse environments - Enterococcus faecalis 62
KEGG pathway efl01120
Organism: Enterococcus faecalis 62 (Prokaryotes > Bacteria > Bacilli > Enterococcus)
The steps and any description are KEGG's general ones. This genome's genes are matched to them by orthology.
Class: Pathway map

Pentose phosphate pathway (Pentose phosphate cycle) (module M00004, complete in this genome)
(1) beta-D-Glucose 6-phosphate <=> D-Glucono-1,5-lactone 6-phosphate. beta-D-Glucose 6-phosphate + NADP+ <=> D-Glucono-1,5-lactone 6-phosphate + NADPH + H+ (R02736, EC 1.1.1.363, 1.1.1.49). Catalysed by glucose-6-phosphate 1-dehydrogenase: zwf (EF62_1438). Alternatively: beta-D-Glucose 6-phosphate + NAD+ <=> D-Glucono-1,5-lactone 6-phosphate + NADH + H+ (R10907, EC 1.1.1.363). Catalysed by glucose-6-phosphate 1-dehydrogenase: zwf.
(2) D-Glucono-1,5-lactone 6-phosphate <=> 6-Phospho-D-gluconate. D-Glucono-1,5-lactone 6-phosphate + H2O <=> 6-Phospho-D-gluconate (R02035, EC 3.1.1.31). Catalysed by 6-phosphogluconolactonase: EF62_2284.
(3) 6-Phospho-D-gluconate <=> D-Ribulose 5-phosphate. 6-Phospho-D-gluconate + NADP+ <=> D-Ribulose 5-phosphate + CO2 + NADPH + H+ (R01528, EC 1.1.1.44). Catalysed by 6-phosphogluconate dehydrogenase: gnd_1 (EF62_0212), gnd_2 (EF62_1487). Alternatively: 6-Phospho-D-gluconate + NAD+ <=> D-Ribulose 5-phosphate + CO2 + NADH + H+ (R10221, EC 1.1.1.343). Catalysed by 6-phosphogluconate dehydrogenase: gnd_1, gnd_2.
(4) D-Ribulose 5-phosphate <=> D-Xylulose 5-phosphate (R01529, EC 5.1.3.1). Catalysed by ribulose-phosphate 3-epimerase: rpe (EF62_0188).
(5) From the product of step 3: D-Ribulose 5-phosphate <=> D-Ribose 5-phosphate. D-Ribose 5-phosphate <=> D-Ribulose 5-phosphate (R01056, EC 5.3.1.6). Catalysed by ribose 5-phosphate isomerase A: rpiA (EF62_0569).
(6) D-Ribose 5-phosphate + D-Xylulose 5-phosphate <=> Sedoheptulose 7-phosphate + D-Glyceraldehyde 3-phosphate. Sedoheptulose 7-phosphate + D-Glyceraldehyde 3-phosphate <=> D-Ribose 5-phosphate + D-Xylulose 5-phosphate (R01641, EC 2.2.1.1). Catalysed by transketolase: tkt (EF62_1961).
(7) Sedoheptulose 7-phosphate + D-Glyceraldehyde 3-phosphate <=> D-Erythrose 4-phosphate + D-Fructose 6-phosphate (R08575, EC 2.2.1.2). Catalysed by transaldolase: talC (EF62_2583).
(8) D-Erythrose 4-phosphate + D-Xylulose 5-phosphate <=> D-Fructose 6-phosphate + D-Glyceraldehyde 3-phosphate. D-Fructose 6-phosphate + D-Glyceraldehyde 3-phosphate <=> D-Erythrose 4-phosphate + D-Xylulose 5-phosphate (R01067, EC 2.2.1.1). Catalysed by transketolase: tkt.
(9) D-Fructose 6-phosphate <=> alpha-D-Glucose 6-phosphate. alpha-D-Glucose 6-phosphate <=> D-Fructose 6-phosphate (R13199, EC 5.3.1.9). Catalysed by glucose-6-phosphate isomerase: EF62_1867.
(10) alpha-D-Glucose 6-phosphate <=> beta-D-Glucose 6-phosphate (R02739, EC 5.3.1.9). Catalysed by glucose-6-phosphate isomerase: EF62_1867.

Ascorbate degradation, ascorbate => D-xylulose-5P (module M00550, complete in this genome)
(1) Ascorbate <=> L-Ascorbate 6-phosphate. Protein N(pi)-phospho-L-histidine + Ascorbate <=> Protein histidine + L-Ascorbate 6-phosphate (R07671, EC 2.7.1.194). Catalysed by ascorbate PTS system EIIA or EIIAB component: EF62_0951, EF62_1577; ascorbate PTS system EIIB component: EF62_0052, EF62_0952, EF62_1579; ascorbate PTS system EIIC component: EF62_0051, EF62_1578.
(2) L-Ascorbate 6-phosphate <=> 3-Dehydro-L-gulonate 6-phosphate. L-Ascorbate 6-phosphate + H2O <=> 3-Dehydro-L-gulonate 6-phosphate (R07677, EC 3.1.1.-). Catalysed by L-ascorbate 6-phosphate lactonase: EF62_1576.
(3) 3-Dehydro-L-gulonate 6-phosphate <=> L-Xylulose 5-phosphate. 3-Dehydro-L-gulonate 6-phosphate + H+ <=> L-Xylulose 5-phosphate + CO2 (R07125, EC 4.1.1.85). Catalysed by 3-dehydro-L-gulonate-6-phosphate decarboxylase: EF62_1580.
(4) L-Xylulose 5-phosphate <=> L-Ribulose 5-phosphate. L-Ribulose 5-phosphate <=> L-Xylulose 5-phosphate (R03244, EC 5.1.3.22). Catalysed by L-ribulose-5-phosphate 3-epimerase: EF62_1581.
(5) L-Ribulose 5-phosphate <=> D-Xylulose 5-phosphate (R05850, EC 5.1.3.4). Catalysed by L-ribulose-5-phosphate 4-epimerase: EF62_1582.

Phosphate acetyltransferase-acetate kinase pathway, acetyl-CoA => acetate (module M00579, complete in this genome)
(1) Acetyl-CoA <=> Acetyl phosphate. Acetyl-CoA + Orthophosphate <=> CoA + Acetyl phosphate (R00230, EC 2.3.1.8). Catalysed by phosphate acetyltransferase: eutD (EF62_1322).
(2) Acetyl phosphate <=> Acetate. ATP + Acetate <=> ADP + Acetyl phosphate (R00315, EC 2.7.2.1). Catalysed by acetate kinase: ackA (EF62_2343).

Reductive pentose phosphate cycle (Calvin cycle) (module M00165, partly present)
(1) CO2 + D-Ribulose 1,5-bisphosphate <=> 3-Phospho-D-glycerate. Reaction R00024. No gene is listed for this step.
(2) 3-Phospho-D-glycerate <=> 3-Phospho-D-glyceroyl phosphate. ATP + 3-Phospho-D-glycerate <=> ADP + 3-Phospho-D-glyceroyl phosphate (R01512, EC 2.7.2.3). Catalysed by phosphoglycerate kinase: pga (EF62_2325).
(3) 3-Phospho-D-glyceroyl phosphate <=> D-Glyceraldehyde 3-phosphate. D-Glyceraldehyde 3-phosphate + Orthophosphate + NAD+ <=> 3-Phospho-D-glyceroyl phosphate + NADH + H+ (R01061, EC 1.2.1.12). Catalysed by glyceraldehyde 3-phosphate dehydrogenase (phosphorylating): gap_1 (EF62_1908), gap_2 (EF62_2326).
(4) D-Glyceraldehyde 3-phosphate <=> Glycerone phosphate (R01015, EC 5.3.1.1). Catalysed by triosephosphate isomerase (TIM): tpiA (EF62_2324), EF62_2582.
(5) D-Glyceraldehyde 3-phosphate + Glycerone phosphate <=> D-Fructose 1,6-bisphosphate. D-Fructose 1,6-bisphosphate <=> Glycerone phosphate + D-Glyceraldehyde 3-phosphate (R01068, EC 4.1.2.13). Catalysed by fructose-bisphosphate aldolase, class II: fba (EF62_1618).
(6) D-Fructose 1,6-bisphosphate <=> D-Fructose 6-phosphate. D-Fructose 1,6-bisphosphate + H2O <=> D-Fructose 6-phosphate + Orthophosphate (R00762, EC 3.1.3.11). Catalysed by fructose-1,6-bisphosphatase III: fbp (EF62_1883).
(7) D-Fructose 6-phosphate + D-Glyceraldehyde 3-phosphate <=> D-Erythrose 4-phosphate + D-Xylulose 5-phosphate. Reaction R01067 (tkt), as in step 8 of module M00004.
(8) D-Erythrose 4-phosphate + Glycerone phosphate <=> Sedoheptulose 1,7-bisphosphate. Sedoheptulose 1,7-bisphosphate <=> Glycerone phosphate + D-Erythrose 4-phosphate (R01829, EC 4.1.2.13). Catalysed by fructose-bisphosphate aldolase, class II: fba.
(9) From the product of step 7: D-Erythrose 4-phosphate + D-Fructose 6-phosphate <=> Sedoheptulose 7-phosphate + D-Glyceraldehyde 3-phosphate. Reaction R08575 (talC), as in step 7 of module M00004.
(10) From the product of step 8: Sedoheptulose 1,7-bisphosphate <=> Sedoheptulose 7-phosphate. Reaction R01845. No gene is listed for this step.
(11) Sedoheptulose 7-phosphate + D-Glyceraldehyde 3-phosphate <=> D-Ribose 5-phosphate + D-Xylulose 5-phosphate. Reaction R01641 (tkt), as in step 6 of module M00004.
(12) D-Ribose 5-phosphate <=> D-Ribulose 5-phosphate. Reaction R01056 (rpiA), as in step 5 of module M00004.
(13) From the product of step 11: D-Xylulose 5-phosphate <=> D-Ribulose 5-phosphate. Reaction R01529 (rpe), as in step 4 of module M00004.
(14) D-Ribulose 5-phosphate <=> D-Ribulose 1,5-bisphosphate. Reaction R01523. No gene is listed for this step.

Semi-phosphorylative Entner-Doudoroff pathway, gluconate => glycerate-3P (module M00308, partly present)
(1) D-Gluconic acid <=> 2-Dehydro-3-deoxy-D-gluconate. Reaction R01538. No gene is listed for this step.
(2) 2-Dehydro-3-deoxy-D-gluconate <=> 2-Dehydro-3-deoxy-6-phospho-D-gluconate. ATP + 2-Dehydro-3-deoxy-D-gluconate <=> ADP + 2-Dehydro-3-deoxy-6-phospho-D-gluconate (R01541, EC 2.7.1.45). Catalysed by 2-dehydro-3-deoxygluconokinase: EF62_0757, EF62_1213.
(3) 2-Dehydro-3-deoxy-6-phospho-D-gluconate <=> D-Glyceraldehyde 3-phosphate + Pyruvate (R05605, EC 4.1.2.14). Catalysed by 2-dehydro-3-deoxyphosphogluconate aldolase / (4S)-4-hydroxy-2-oxoglutarate aldolase: eda_1 (EF62_0204), eda_2 (EF62_0756), EF62_0935, EF62_2584, EF62_2598.
(4) D-Glyceraldehyde 3-phosphate <=> 3-Phospho-D-glyceroyl phosphate. Reaction R01061 (gap_1, gap_2), as in step 3 of module M00165.
(5) 3-Phospho-D-glyceroyl phosphate <=> 3-Phospho-D-glycerate. Reaction R01512 (pga), as in step 2 of module M00165.

Further reactions
- Acetyl-CoA <=> Malonyl-CoA. ATP + Acetyl-CoA + HCO3- <=> ADP + Orthophosphate + Malonyl-CoA (R00742, EC 6.4.1.2). Catalysed by acetyl-CoA carboxylase, biotin carboxylase subunit: accC (EF62_2974); acetyl-CoA carboxylase carboxyl transferase subunit alpha: accA (EF62_2972); acetyl-CoA carboxylase carboxyl transferase subunit beta: accD (EF62_2973); acetyl-CoA carboxylase biotin carboxyl carrier protein: accB (EF62_2976).
- Propenoyl-CoA <=> Propanoyl-CoA. Propanoyl-CoA + NADP+ <=> Propenoyl-CoA + NADPH + H+ (R00919, EC 1.3.1.-). Catalysed by acrylyl-CoA reductase (NADPH): EF62_2815.
- Acetoacetyl-CoA <=> Acetyl-CoA. 2 Acetyl-CoA <=> CoA + Acetoacetyl-CoA (R00238, EC 2.3.1.9). Catalysed by acetyl-CoA C-acetyltransferase: EF62_1815.
- Catechol <=> 2-Hydroxymuconate semialdehyde. Catechol + Oxygen <=> 2-Hydroxymuconate semialdehyde (R00816, EC 1.13.11.2). Catalysed by catechol 2,3-dioxygenase: EF62_1024, EF62_2759.
- 2-Hydroxymuconate <=> gamma-Oxalocrotonate (R03966, EC 5.3.2.6). Catalysed by 4-oxalocrotonate tautomerase: EF62_2954.
- Acetaldehyde <=> Acetyl-CoA. Acetaldehyde + CoA + NAD+ <=> Acetyl-CoA + NADH + H+ (R00228, EC 1.2.1.10). Catalysed by acetaldehyde dehydrogenase (acetylating): eutE (EF62_2006); acetaldehyde dehydrogenase / alcohol dehydrogenase: adhE (EF62_1273).
- 4-Methylcatechol <=> 2-Hydroxy-5-methyl-cis,cis-muconic semialdehyde. 4-Methylcatechol + Oxygen <=> 2-Hydroxy-5-methyl-cis,cis-muconic semialdehyde (R05295, EC 1.13.11.2). Catalysed by catechol 2,3-dioxygenase: EF62_1024, EF62_2759.
- 2-Hydroxy-5-methyl-cis,cis-muconate <=> 2-Oxo-5-methyl-cis-muconate (R05389, EC 5.3.2.6). Catalysed by 4-oxalocrotonate tautomerase: EF62_2954.
- Acetyl-CoA <=> Pyruvate. 2 Reduced ferredoxin + Acetyl-CoA + CO2 + 2 H+ <=> 2 Oxidized ferredoxin + Pyruvate + CoA (R01196, EC 1.2.7.1). Catalysed by pyruvate-ferredoxin/flavodoxin oxidoreductase: nifJ_1 (EF62_2458), nifJ_2 (EF62_2730).
- Acetyl-CoA <=> Pyruvate. Pyruvate + CoA + Oxidized flavodoxin <=> Acetyl-CoA + CO2 + Reduced flavodoxin (R10866, EC 1.2.8.1). Catalysed by pyruvate-ferredoxin/flavodoxin oxidoreductase: nifJ_1, nifJ_2.
- Pyruvate <=> Phosphoenolpyruvate. ATP + Pyruvate + Orthophosphate <=> AMP + Phosphoenolpyruvate + Diphosphate (R00206, EC 2.7.9.1). Catalysed by pyruvate, orthophosphate dikinase: ppdK (EF62_1458).
- Pyruvate <=> Oxaloacetate. ATP + Pyruvate + HCO3- <=> ADP + Orthophosphate + Oxaloacetate (R00344, EC 6.4.1.1). Catalysed by pyruvate carboxylase: pyc (EF62_2675).
- (R)-3-Hydroxybutanoyl-CoA <=> Crotonoyl-CoA. (R)-3-Hydroxybutanoyl-CoA <=> Crotonoyl-CoA + H2O (R03027, EC 4.2.1.55). Catalysed by 3-hydroxybutyryl-CoA dehydratase: EF62_2275.
- 2-Oxoglutarate <=> L-Glutamate. L-Glutamate + NADP+ + H2O <=> 2-Oxoglutarate + Ammonia + NADPH + H+ (R00248, EC 1.4.1.13, 1.4.1.4). Catalysed by glutamate dehydrogenase (NADP+): EF62_1866; glutamate synthase (NADPH) small chain: gltA (EF62_2731).
- Glycine <=> L-Serine. 5,10-Methylenetetrahydrofolate + Glycine + H2O <=> Tetrahydrofolate + L-Serine (R00945, EC 2.1.2.1). Catalysed by glycine hydroxymethyltransferase: EF62_2722.
- D-Glycerate <=> 2-Phospho-D-glycerate. D-Glycerate + ATP <=> 2-Phospho-D-glycerate + ADP (R08572, EC 2.7.1.165). Catalysed by glycerate 2-kinase: EF62_2807.
- 2-Phospho-D-glycerate <=> Phosphoenolpyruvate. 2-Phospho-D-glycerate <=> Phosphoenolpyruvate + H2O (R00658, EC 4.2.1.11). Catalysed by enolase 1/2/3: eno (EF62_2323).
- Formate + Tetrahydrofolate <=> 10-Formyltetrahydrofolate. Tetrahydrofolate + Formate + ATP <=> ADP + Orthophosphate + 10-Formyltetrahydrofolate (R00943, EC 6.3.4.3). Catalysed by formate--tetrahydrofolate ligase: EF62_2101.
- 10-Formyltetrahydrofolate <=> 5,10-Methenyltetrahydrofolate. 5,10-Methenyltetrahydrofolate + H2O <=> 10-Formyltetrahydrofolate + H+ (R01655, EC 3.5.4.9). Catalysed by methylenetetrahydrofolate dehydrogenase (NADP+) / methenyltetrahydrofolate cyclohydrolase: EF62_1413.
- 5,10-Methenyltetrahydrofolate <=> 5,10-Methylenetetrahydrofolate. 5,10-Methylenetetrahydrofolate + NADP+ <=> 5,10-Methenyltetrahydrofolate + NADPH (R01220, EC 1.5.1.5). Catalysed by methylenetetrahydrofolate dehydrogenase (NADP+) / methenyltetrahydrofolate cyclohydrolase: EF62_1413.
- D-Galactonate <=> 2-Dehydro-3-deoxy-D-galactonate. D-Galactonate <=> 2-Dehydro-3-deoxy-D-galactonate + H2O (R03033, EC 4.2.1.6). Catalysed by galactonate dehydratase: EF62_0939, EF62_2594.
- L-Aspartate <=> 4-Phospho-L-aspartate. ATP + L-Aspartate <=> ADP + 4-Phospho-L-aspartate (R00480, EC 2.7.2.4). Catalysed by aspartate kinase: EF62_0701.
- 4-Phospho-L-aspartate <=> L-Aspartate 4-semialdehyde. L-Aspartate 4-semialdehyde + Orthophosphate + NADP+ <=> 4-Phospho-L-aspartate + NADPH + H+ (R02291, EC 1.2.1.11). Catalysed by aspartate-semialdehyde dehydrogenase: asd (EF62_1628).
- D-Fructose 6-phosphate <=> D-Fructose 1,6-bisphosphate. ATP + D-Fructose 6-phosphate <=> ADP + D-Fructose 1,6-bisphosphate (R00756, EC 2.7.1.11). Catalysed by 6-phosphofructokinase 1: pfkA (EF62_1483).
- Acetaldehyde <=> Acetate. Acetaldehyde + NAD+ + H2O <=> Acetate + NADH + H+ (R00710, EC 1.2.1.3). Catalysed by aldehyde dehydrogenase (NAD+): EF62_0622.
- Pyruvate <=> Phosphoenolpyruvate. ATP + Pyruvate <=> ADP + Phosphoenolpyruvate (R00200, EC 2.7.1.40). Catalysed by pyruvate kinase: pyk (EF62_1484).
- Pyruvate <=> Acetyl-CoA. Pyruvate + CoA + NAD+ <=> Acetyl-CoA + CO2 + NADH + H+ (R00209, EC 1.2.1.104). Catalysed by pyruvate dehydrogenase E1 component subunit alpha: pdhA (EF62_1804); pyruvate dehydrogenase E1 component subunit beta: pdhB (EF62_1805); dihydrolipoyl dehydrogenase: lpdA (EF62_1807), lpdA (EF62_2039); pyruvate dehydrogenase E2 component (dihydrolipoyllysine-residue acetyltransferase): pdh (EF62_1806).
- Pyruvate <=> Acetyl-CoA. Acetyl-CoA + Formate <=> CoA + Pyruvate (R00212, EC 2.3.1.54). Catalysed by formate C-acetyltransferase: pflB (EF62_1995).
- L-Glutamate <=> L-Glutamine. 2 L-Glutamate + NADP+ <=> L-Glutamine + 2-Oxoglutarate + NADPH + H+ (R00114, EC 1.4.1.13). Catalysed by glutamate synthase (NADPH) small chain: gltA.
- 2-Oxoglutarate <=> Succinyl-CoA. 2-Oxoglutarate + CoA + NAD+ <=> Succinyl-CoA + CO2 + NADH + H+ (R08549, EC 1.2.1.105). Catalysed by dihydrolipoyl dehydrogenase: lpdA.
- Glycerone phosphate <=> Methylglyoxal. Glycerone phosphate <=> Methylglyoxal + Orthophosphate (R01016, EC 4.2.3.3). Catalysed by methylglyoxal synthase: mgsA (EF62_1312).
- D-Ribose 5-phosphate <=> 5-Phospho-alpha-D-ribose 1-diphosphate. ATP + D-Ribose 5-phosphate <=> AMP + 5-Phospho-alpha-D-ribose 1-diphosphate (R01049, EC 2.7.6.1). Catalysed by ribose-phosphate pyrophosphokinase: prs_1 (EF62_0234), prs_2 (EF62_2435).
- Glutaconyl-1-CoA <=> Crotonoyl-CoA. Glutaconyl-1-CoA <=> Crotonoyl-CoA + CO2 (R03028, EC 1.3.8.6, 7.2.4.5). Catalysed by carboxybiotin decarboxylase: oadD (EF62_0383); glutaconyl-CoA/methylmalonyl-CoA decarboxylase subunit gamma: oadH (EF62_0384).
- L-Serine <=> O-Acetyl-L-serine. L-Serine + Acetyl-CoA <=> O-Acetyl-L-serine + CoA (R00586, EC 2.3.1.30). Catalysed by serine O-acetyltransferase: cysE (EF62_0434).
- Hydrogen sulfide + O-Acetyl-L-serine <=> Acetate + L-Cysteine. O-Acetyl-L-serine + Hydrogen sulfide <=> L-Cysteine + Acetate (R00897, EC 2.5.1.47). Catalysed by cysteine synthase: EF62_0678, cysK (EF62_1964).
- L-Serine <=> 5,10-Methylenetetrahydromethanopterin. L-Serine + 5,6,7,8-Tetrahydromethanopterin <=> 5,10-Methylenetetrahydromethanopterin + Glycine + H2O (R09099, EC 2.1.2.1). Catalysed by glycine hydroxymethyltransferase: EF62_2722.
- 2-Phospho-D-glycerate <=> 3-Phospho-D-glycerate (R01518, EC 5.4.2.11). Catalysed by 2,3-bisphosphoglycerate-dependent phosphoglycerate mutase: gpm (EF62_0567), EF62_0956.
- alpha-D-Glucose 6-phosphate <=> beta-D-Fructose 6-phosphate (R02740, EC 5.3.1.9). Catalysed by glucose-6-phosphate isomerase: EF62_1867.
- 2,3-Dihydroxytoluene <=> 2-Hydroxy-6-keto-2,4-heptadienoate. 2,3-Dihydroxytoluene + Oxygen <=> 2-Hydroxy-6-keto-2,4-heptadienoate (R04089, EC 1.13.11.2). Catalysed by catechol 2,3-dioxygenase: EF62_1024, EF62_2759.
- D-Gluconic acid <=> 6-Phospho-D-gluconate. ATP + D-Gluconic acid <=> ADP + 6-Phospho-D-gluconate (R01737, EC 2.7.1.12). Catalysed by gluconokinase: EF62_0292.
- L-Aspartate 4-semialdehyde <=> (2S,4S)-4-Hydroxy-2,3,4,5-tetrahydrodipicolinate. L-Aspartate 4-semialdehyde + Pyruvate <=> (2S,4S)-4-Hydroxy-2,3,4,5-tetrahydrodipicolinate + H2O (R10147, EC 4.3.3.7). Catalysed by 4-hydroxy-tetrahydrodipicolinate synthase: dapA (EF62_1629).
- (S)-Allantoin <=> Allantoate. (S)-Allantoin + H2O <=> Allantoate (R02425, EC 3.5.2.5). Catalysed by allantoinase: allB (EF62_0083).
- Ammonia <=> L-Glutamine. ATP + L-Glutamate + Ammonia <=> ADP + Orthophosphate + L-Glutamine (R00253, EC 6.3.1.2). Catalysed by glutamine synthetase: glnA (EF62_2460).
- (S)-Ureidoglycolate <=> Oxalureate. (S)-Ureidoglycolate + NAD+ <=> Oxalureate + NADH + H+ (R02935, EC 1.1.1.350). Catalysed by ureidoglycolate dehydrogenase (NAD+): allD (EF62_0721).
- (S)-Ureidoglycolate <=> Oxalureate. (S)-Ureidoglycolate + NADP+ <=> Oxalureate + NADPH + H+ (R02936, EC 1.1.1.154). Catalysed by ureidoglycolate dehydrogenase (NAD+): allD.
- Allantoate <=> (S)-Ureidoglycine. Allantoate + H2O <=> (S)-Ureidoglycine + Ammonia + CO2 (R02423, EC 3.5.3.9). Catalysed by allantoate deiminase: allC (EF62_0082).
- (S)-Ureidoglycine <=> (S)-Ureidoglycolate. (S)-Ureidoglycine + H2O <=> (S)-Ureidoglycolate + Ammonia (R05554, EC 3.5.3.26). Catalysed by (S)-ureidoglycine aminohydrolase: EF62_0081.
- Acrylic acid <=> Acrylamide. Acrylic acid + Ammonia <=> Acrylamide + H2O (R05551, EC 3.5.1.4). Catalysed by amidase: EF62_0069, EF62_1122.
- 3'-Phosphoadenylyl sulfate <=> Adenylyl sulfate. 3'-Phosphoadenylyl sulfate + H2O <=> Adenylyl sulfate + Orthophosphate (R00508, EC 3.1.3.7). Catalysed by bifunctional oligoribonuclease and PAP phosphatase NrnA: EF62_1825.
- Carbamoyl phosphate <=> Ammonia + CO2. ATP + Ammonia + HCO3- <=> ADP + Carbamoyl phosphate + H2O (R00150, EC 2.7.2.2). Catalysed by carbamate kinase: arcC (EF62_0491), arcC_2 (EF62_0719), agcC (EF62_1121), arcC_3 (EF62_2745).
- D-Glucose 1-phosphate <=> UDP-glucose. UTP + D-Glucose 1-phosphate <=> Diphosphate + UDP-glucose (R00289, EC 2.7.7.9). Catalysed by UTP--glucose-1-phosphate uridylyltransferase: galU (EF62_2121).
- (R)-Lactate <=> Pyruvate. (R)-Lactate + NAD+ <=> Pyruvate + NADH + H+ (R00704, EC 1.1.1.28). Catalysed by D-lactate dehydrogenase (quinone): EF62_0829.
- Ethanol <=> Acetaldehyde. Ethanol + NAD+ <=> Acetaldehyde + NADH + H+ (R00754, EC 1.1.1.1). Catalysed by acetaldehyde dehydrogenase / alcohol dehydrogenase: adhE.
- D-Fructose 1-phosphate <=> Glycerone phosphate. D-Fructose 1-phosphate <=> Glycerone phosphate + D-Glyceraldehyde (R02568, EC 4.1.2.13). Catalysed by fructose-bisphosphate aldolase, class II: fba.
- alpha-D-Glucose <=> beta-D-Glucose (R01602, EC 5.1.3.3). Catalysed by aldose 1-epimerase: malM (EF62_1328), galM (EF62_1521).
- beta-D-Glucose <=> D-Glucono-1,5-lactone. beta-D-Glucose + NAD+ <=> D-Glucono-1,5-lactone + NADH + H+ (R01520, EC 1.1.1.47). Catalysed by glucose 1-dehydrogenase: EF62_2577.
- beta-D-Glucose <=> D-Glucono-1,5-lactone. beta-D-Glucose + NADP+ <=> D-Glucono-1,5-lactone + NADPH + H+ (R01521, EC 1.1.1.47). Catalysed by glucose 1-dehydrogenase: EF62_2577.
- beta-D-Glucose <=> beta-D-Glucose 6-phosphate. ATP + beta-D-Glucose <=> ADP + beta-D-Glucose 6-phosphate (R01600, EC 2.7.1.2). Catalysed by glucokinase: EF62_2940.
- alpha-D-Glucose <=> alpha-D-Glucose 6-phosphate. ATP + alpha-D-Glucose <=> ADP + alpha-D-Glucose 6-phosphate (R01786, EC 2.7.1.2). Catalysed by glucokinase: EF62_2940.
- D-Glucose 1-phosphate <=> alpha-D-Glucose 6-phosphate (R00959, EC 5.4.2.2). Catalysed by phosphoglucomutase: EF62_2643.
- Butanal <=> Butanoyl-CoA. Butanal + CoA + NAD+ <=> Butanoyl-CoA + NADH + H+ (R01172, EC 1.2.1.10). Catalysed by acetaldehyde dehydrogenase (acetylating): eutE; acetaldehyde dehydrogenase / alcohol dehydrogenase: adhE.
- Benzoyl phosphate <=> Benzoate. Benzoyl phosphate + H2O <=> Benzoate + Orthophosphate (R01421, EC 3.6.1.7). Catalysed by acylphosphatase: EF62_2623.
- L-Homoserine <=> O-Phospho-L-homoserine. ATP + L-Homoserine <=> ADP + O-Phospho-L-homoserine (R01771, EC 2.7.1.39). Catalysed by homoserine kinase: thrB (EF62_2638).
- O-Phospho-L-homoserine <=> L-Threonine. O-Phospho-L-homoserine + H2O <=> L-Threonine + Orthophosphate (R01466, EC 4.2.3.1). Catalysed by threonine synthase: thrC (EF62_2639).
- L-Homoserine <=> L-Aspartate 4-semialdehyde. L-Homoserine + NAD+ <=> L-Aspartate 4-semialdehyde + NADH + H+ (R01773, EC 1.1.1.3). Catalysed by homoserine dehydrogenase: EF62_2640.
- L-Homoserine <=> L-Aspartate 4-semialdehyde. L-Homoserine + NADP+ <=> L-Aspartate 4-semialdehyde + NADPH + H+ (R01775, EC 1.1.1.3). Catalysed by homoserine dehydrogenase: EF62_2640.
- (S)-Lactate <=> Pyruvate. (S)-Lactate + NAD+ <=> Pyruvate + NADH + H+ (R00703, EC 1.1.1.27). Catalysed by L-lactate dehydrogenase: EF62_0623, ldh-2 (EF62_1010).
- N-Succinyl-LL-2,6-diaminoheptanedioate <=> LL-2,6-Diaminoheptanedioate. N-Succinyl-LL-2,6-diaminoheptanedioate + H2O <=> Succinate + LL-2,6-Diaminoheptanedioate (R02734, EC 3.5.1.18). Catalysed by succinyl-diaminopimelate desuccinylase: EF62_0249.
- LL-2,6-Diaminoheptanedioate <=> meso-2,6-Diaminoheptanedioate (R02735, EC 5.1.1.7). Catalysed by diaminopimelate epimerase: dapF (EF62_0786).
- meso-2,6-Diaminoheptanedioate <=> L-Lysine. meso-2,6-Diaminoheptanedioate <=> L-Lysine + CO2 (R00451, EC 4.1.1.20). Catalysed by diaminopimelate decarboxylase: lysA (EF62_1884).
- D-Fructose <=> D-Fructose 1-phosphate. Protein N(pi)-phospho-L-histidine + D-Fructose <=> Protein histidine + D-Fructose 1-phosphate (R03232, EC 2.7.1.202). Catalysed by fructose PTS system EIIA component: fruA_1 (EF62_1068), fruA_3 (EF62_1898), fruA_4 (EF62_2587); fructose PTS system EIIB component: EF62_1897, EF62_2586; fructose PTS system EIIBC or EIIC component: EF62_1067, fruA_2 (EF62_1103), EF62_1899, EF62_2585.
- D-Allulose 6-phosphate <=> D-Fructose 6-phosphate (R09031, EC 5.1.3.-). Catalysed by D-allulose-6-phosphate 3-epimerase: EF62_1900.
- 2,3,4,5-Tetrahydrodipicolinate <=> (2S,4S)-4-Hydroxy-2,3,4,5-tetrahydrodipicolinate. 2,3,4,5-Tetrahydrodipicolinate + NAD+ + H2O <=> (2S,4S)-4-Hydroxy-2,3,4,5-tetrahydrodipicolinate + NADH + H+ (R04198, EC 1.17.1.8). Catalysed by 4-hydroxy-tetrahydrodipicolinate reductase: dapB (EF62_1936).
- 2,3,4,5-Tetrahydrodipicolinate <=> (2S,4S)-4-Hydroxy-2,3,4,5-tetrahydrodipicolinate. 2,3,4,5-Tetrahydrodipicolinate + NADP+ + H2O <=> (2S,4S)-4-Hydroxy-2,3,4,5-tetrahydrodipicolinate + NADPH + H+ (R04199, EC 1.17.1.8). Catalysed by 4-hydroxy-tetrahydrodipicolinate reductase: dapB.
- 3-Sulfocatechol <=> 2-Hydroxymuconate. 3-Sulfocatechol + Oxygen + H2O <=> 2-Hydroxymuconate + Sulfite (R07795, EC 1.13.11.2). Catalysed by catechol 2,3-dioxygenase: EF62_1024, EF62_2759.
- Chloroacetaldehyde <=> Chloroacetic acid. Chloroacetaldehyde + NAD+ + H2O <=> Chloroacetic acid + NADH + H+ (R05286, EC 1.2.1.3). Catalysed by aldehyde dehydrogenase (NAD+): EF62_0622.
- Chloroacetic acid <=> Glycolate. Chloroacetic acid + H2O <=> Glycolate + Hydrochloric acid (R05287, EC 3.8.1.2). Catalysed by 2-haloacid dehalogenase: EF62_1195.
- trans-3-Chloro-2-propene-1-ol <=> trans-3-Chloroallyl aldehyde. trans-3-Chloro-2-propene-1-ol + NAD+ <=> trans-3-Chloroallyl aldehyde + NADH + H+ (R05233, EC 1.1.1.1). Catalysed by acetaldehyde dehydrogenase / alcohol dehydrogenase: adhE.
- trans-3-Chloroallyl aldehyde <=> trans-3-Chloroacrylic acid. trans-3-Chloroallyl aldehyde + H2O <=> trans-3-Chloroacrylic acid + 2 H+ (R05237, EC 1.2.1.3). Catalysed by aldehyde dehydrogenase (NAD+): EF62_0622.
- cis-3-Chloro-2-propene-1-ol <=> cis-3-Chloroallyl aldehyde. cis-3-Chloro-2-propene-1-ol + NAD+ <=> cis-3-Chloroallyl aldehyde + NADH + H+ (R05234, EC 1.1.1.1). Catalysed by acetaldehyde dehydrogenase / alcohol dehydrogenase: adhE.
- cis-3-Chloroallyl aldehyde <=> cis-3-Chloroacrylic acid. cis-3-Chloroallyl aldehyde + H2O <=> cis-3-Chloroacrylic acid + 2 H+ (R05238, EC 1.2.1.3). Catalysed by aldehyde dehydrogenase (NAD+): EF62_0622.
- 3-Vinylcatechol <=> 2-Hydroxy-6-oxoocta-2,4,7-trienoate. 3-Vinylcatechol + Oxygen <=> 2-Hydroxy-6-oxoocta-2,4,7-trienoate (R05404, EC 1.13.11.2). Catalysed by catechol 2,3-dioxygenase: EF62_1024, EF62_2759.
- 4-Chlorocatechol <=> 5-Chloro-2-hydroxymuconic semialdehyde. 4-Chlorocatechol + Oxygen <=> 5-Chloro-2-hydroxymuconic semialdehyde (R05406, EC 1.13.11.2). Catalysed by catechol 2,3-dioxygenase: EF62_1024, EF62_2759.
- D-Mannonate <=> 2-Dehydro-3-deoxy-D-gluconate. D-Mannonate <=> 2-Dehydro-3-deoxy-D-gluconate + H2O (R05606, EC 4.2.1.8). Catalysed by mannonate dehydratase: uxuA (EF62_0205).
- 1-Hydroxymethylnaphthalene <=> 1-Naphthaldehyde. 1-Hydroxymethylnaphthalene + NAD+ <=> 1-Naphthaldehyde + NADH + H+ (R06917, EC 1.1.1.1). Catalysed by acetaldehyde dehydrogenase / alcohol dehydrogenase: adhE.
- (2-Naphthyl)methanol <=> 2-Naphthaldehyde. (2-Naphthyl)methanol + NAD+ <=> 2-Naphthaldehyde + NADH + H+ (R06927, EC 1.1.1.1). Catalysed by acetaldehyde dehydrogenase / alcohol dehydrogenase: adhE.
- 2-Phenylacetamide <=> Phenylacetic acid. 2-Phenylacetamide + H2O <=> Phenylacetic acid + Ammonia (R02540, EC 3.5.1.4). Catalysed by amidase: EF62_0069, EF62_1122.
- Benzamide <=> Benzoate. Benzamide + H2O <=> Benzoate + Ammonia (R05590, EC 3.5.1.4). Catalysed by amidase: EF62_0069, EF62_1122.
- 2-Amino-2-deoxy-D-gluconate <=> D-Glucosaminate-6-phosphate. 2-Amino-2-deoxy-D-gluconate + Protein N(pi)-phospho-L-histidine <=> D-Glucosaminate-6-phosphate + Protein histidine (R10407, EC 2.7.1.203). Catalysed by D-glucosaminate PTS system EIIA component: mopA (EF62_0066); D-glucosaminate PTS system EIIB component: mopB (EF62_0065); D-glucosaminate PTS system EIIC component: mopC (EF62_0064), EF62_0209; D-glucosaminate PTS system EIID component: mopD (EF62_0063), EF62_0208.

Other genes on the map
- EF62_0758: 4-deoxy-L-threo-5-hexosulose-uronate ketol-isomerase [K01815; EC 5.3.1.17]

Modules complete in this genome
- Pentose phosphate pathway (Pentose phosphate cycle) (M00004)
- Pentose phosphate pathway, oxidative phase, glucose-6P => ribulose-5P (M00006)
- Pentose phosphate pathway, non-oxidative phase, fructose-6P => ribose-5P (M00007)
- Ascorbate degradation, ascorbate => D-xylulose-5P (M00550)
- Phosphate acetyltransferase-acetate kinase pathway, acetyl-CoA => acetate (M00579)

Related pathways
- Glycolysis / Gluconeogenesis; Citrate cycle (TCA cycle); Pentose phosphate pathway; Fructose and mannose metabolism; Ascorbate and aldarate metabolism; Purine metabolism; Glycine, serine and threonine metabolism; Lysine biosynthesis; Lysine degradation; Tyrosine metabolism; Chlorocyclohexane and chlorobenzene degradation; Benzoate degradation; Inositol phosphate metabolism; Pyruvate metabolism; Xylene degradation; Chloroalkane and chloroalkene degradation; Naphthalene degradation; Aminobenzoate degradation; Glyoxylate and dicarboxylate metabolism; Styrene degradation; Methane metabolism; Vitamin B6 metabolism; Nicotinate and nicotinamide metabolism; Nitrogen metabolism; Sulfur metabolism
